Pseudomonas_aeruginosa_PAO1_SEED_model (yw595/SEED): Aromatic amino acid degradation
Organism: Pseudomonas aeruginosa PAO1
7 reactions and 8 genes.

reaction | equation | compartment | EC | gene rule | PMID
Phenylpyruvate:oxygen oxidoreductase (hydroxylating,decarboxylating) | O2 + Phenylpyruvate → CO2 + 2-Hydroxyphenylacetate | cytosol | 1.13.11.27 | (peg.243) or (peg.866) | -
3,4-Dihydroxyphenylacetate:oxygen 2,3-oxidoreductase (decyclizing) | O2 + Homoprotocatechuate → H+ + 5-Carboxymethyl-2-hydroxymuconic semialdehyde | cytosol | 1.13.11.15 | peg.4123 | -
5-carboxymethyl-2-hydroxymuconic-semialdehyde:NAD+ oxidoreductase | H2O + NAD + 5-Carboxymethyl-2-hydroxymuconic semialdehyde ⇌ NADH + 2 H+ + 5-Carboxymethyl-2-hydroxymuconate | cytosol | 1.2.1.45 | peg.4122 | -
5-Carboxymethyl-2-hydroxymuconate | 5-Carboxymethyl-2-hydroxymuconate ⇌ 5-Carboxy-2-oxohept-3-enedioate | cytosol | 5.3.3.10 | peg.4124 | -
L-Phenylalanine,tetrahydrobiopterin:oxygen oxidoreductase | O2 + L-Phenylalanine + Tetrahydrobiopterin → H2O + L-Tyrosine + Dihydrobiopterin | cytosol | 1.14.16.1 | peg.873 | -
rxn02883 | 2,4-Dihydroxyhept-2-enedioate → H2O + 2-Oxohept-3-enedioate | cytosol | 4.2.1.- | peg.4126 | -
rxn01203 | 2,4-Dihydroxyhept-2-enedioate → Pyruvate + 4-Oxobutanoate | cytosol | 4.1.2.- | peg.4127 | -

Genes: peg.243, peg.866, peg.4122, peg.4123, peg.4124, peg.873, peg.4126, peg.4127